Metabolic pathways - Candidatus Ruthia endofausta (part 3 of 5)
KEGG pathway reo01100
Organism: Candidatus Ruthia endofausta (Prokaryotes > Bacteria > other Gammaproteobacteria > Ruthturnera)
The steps and any description are KEGG's general ones. This genome's genes are matched to them by orthology.

Reductive pentose phosphate cycle (Calvin cycle) (module M00165, partly present)
5. D-Glyceraldehyde 3-phosphate + Glycerone phosphate <=> D-Fructose 1,6-bisphosphate. D-Fructose 1,6-bisphosphate <=> Glycerone phosphate + D-Glyceraldehyde 3-phosphate (R01068, EC 4.1.2.13). Catalysed by fructose-bisphosphate aldolase, class II: HUE58_06085.
6. D-Fructose 1,6-bisphosphate <=> D-Fructose 6-phosphate. Reaction R00762. No gene is listed for this step.
7. D-Fructose 6-phosphate + D-Glyceraldehyde 3-phosphate <=> D-Erythrose 4-phosphate + D-Xylulose 5-phosphate (R01067, EC 2.2.1.1). Catalysed by transketolase: tkt (HUE58_06060).
8. D-Erythrose 4-phosphate + Glycerone phosphate <=> Sedoheptulose 1,7-bisphosphate. Sedoheptulose 1,7-bisphosphate <=> Glycerone phosphate + D-Erythrose 4-phosphate (R01829, EC 4.1.2.13). Catalysed by fructose-bisphosphate aldolase, class II: HUE58_06085.
9. From the product of step 7: D-Erythrose 4-phosphate + D-Fructose 6-phosphate <=> Sedoheptulose 7-phosphate + D-Glyceraldehyde 3-phosphate. Reaction R08575. No gene is listed for this step.
10. From the product of step 8: Sedoheptulose 1,7-bisphosphate <=> Sedoheptulose 7-phosphate. Reaction R01845. No gene is listed for this step.
11. Sedoheptulose 7-phosphate + D-Glyceraldehyde 3-phosphate <=> D-Ribose 5-phosphate + D-Xylulose 5-phosphate (R01641, EC 2.2.1.1). Catalysed by transketolase: tkt.
12. D-Ribose 5-phosphate <=> D-Ribulose 5-phosphate (R01056, EC 5.3.1.6). Catalysed by ribose 5-phosphate isomerase A: rpiA (HUE58_00495).
13. From the product of step 11: D-Xylulose 5-phosphate <=> D-Ribulose 5-phosphate. D-Ribulose 5-phosphate <=> D-Xylulose 5-phosphate (R01529, EC 5.1.3.1). Catalysed by ribulose-phosphate 3-epimerase: rpe (HUE58_05570).
14. D-Ribulose 5-phosphate <=> D-Ribulose 1,5-bisphosphate. ATP + D-Ribulose 5-phosphate <=> ADP + D-Ribulose 1,5-bisphosphate (R01523, EC 2.7.1.19). Catalysed by phosphoribulokinase: HUE58_05650.

Citrate cycle (TCA cycle, Krebs cycle) (module M00009, partly present)
1. Acetyl-CoA + Oxaloacetate <=> Citrate. Reaction R00351 (HUE58_05530), as in step 1 of module M00010.
2. Citrate <=> Isocitrate. Reaction R01325 (acnB), as in step 2 of module M00010. Then: Reaction R01900 (acnB), as in step 2 of module M00010. Alternatively: Reaction R01324 (acnB), as in step 2 of module M00010.
3. Isocitrate <=> 2-Oxoglutarate. Reaction R01899 (icd), as in step 3 of module M00010. Then: Reaction R00268 (icd), as in step 3 of module M00010. Alternatively: Reaction R00267 (icd), as in step 3 of module M00010.
4. 2-Oxoglutarate + Enzyme N6-(lipoyl)lysine => [Dihydrolipoyllysine-residue succinyltransferase] S-succinyldihydrolipoyllysine. Reaction R00621 then R03316 or R01700. No gene is listed for this step.
5. [Dihydrolipoyllysine-residue succinyltransferase] S-succinyldihydrolipoyllysine => Succinyl-CoA + Enzyme N6-(dihydrolipoyl)lysine. Reaction R02570. No gene is listed for this step.
6. Enzyme N6-(dihydrolipoyl)lysine <=> Enzyme N6-(lipoyl)lysine. Enzyme N6-(dihydrolipoyl)lysine + NAD+ <=> Enzyme N6-(lipoyl)lysine + NADH + H+ (R07618, EC 1.8.1.4). Catalysed by dihydrolipoyl dehydrogenase: lpdA (HUE58_04830).
7. Succinyl-CoA <=> Succinate. ATP + Succinate + CoA <=> ADP + Orthophosphate + Succinyl-CoA (R00405, EC 6.2.1.5). Catalysed by succinyl-CoA synthetase alpha subunit: sucD (HUE58_06605); succinyl-CoA synthetase beta subunit: sucC (HUE58_06610).
8. Succinate <=> Fumarate. Reaction R02164. No gene is listed for this step.
9. Fumarate <=> (S)-Malate. (S)-Malate <=> Fumarate + H2O (R01082, EC 4.2.1.2). Catalysed by fumarate hydratase, class I: HUE58_00145.
10. (S)-Malate <=> Oxaloacetate. Reaction R00342 or R00361. No gene is listed for this step.

KDO2-lipid A biosynthesis, Raetz pathway, LpxL-LpxM type (module M00060, partly present)
1. UDP-N-acetyl-alpha-D-glucosamine <=> UDP-3-O-(3-hydroxytetradecanoyl)-N-acetylglucosamine. (3R)-3-Hydroxytetradecanoyl-[acyl-carrier protein] + UDP-N-acetyl-alpha-D-glucosamine <=> Acyl-carrier protein + UDP-3-O-(3-hydroxytetradecanoyl)-N-acetylglucosamine (R04567, EC 2.3.1.129). Catalysed by UDP-N-acetylglucosamine acyltransferase: lpxA (HUE58_02590).
2. UDP-3-O-(3-hydroxytetradecanoyl)-N-acetylglucosamine <=> UDP-3-O-(3-hydroxytetradecanoyl)-D-glucosamine. UDP-3-O-(3-hydroxytetradecanoyl)-N-acetylglucosamine + H2O <=> UDP-3-O-(3-hydroxytetradecanoyl)-D-glucosamine + Acetate (R04587, EC 3.5.1.108). Catalysed by UDP-3-O-[3-hydroxymyristoyl] N-acetylglucosamine deacetylase: HUE58_01800.
3. UDP-3-O-(3-hydroxytetradecanoyl)-D-glucosamine <=> UDP-2,3-bis(3-hydroxytetradecanoyl)glucosamine. UDP-3-O-(3-hydroxytetradecanoyl)-D-glucosamine + (3R)-3-Hydroxytetradecanoyl-[acyl-carrier protein] <=> UDP-2,3-bis(3-hydroxytetradecanoyl)glucosamine + Acyl-carrier protein (R04550, EC 2.3.1.191). Catalysed by UDP-3-O-[3-hydroxymyristoyl] glucosamine N-acyltransferase: lpxD (HUE58_02580).
4. UDP-2,3-bis(3-hydroxytetradecanoyl)glucosamine <=> Lipid X. UDP-2,3-bis(3-hydroxytetradecanoyl)glucosamine + H2O <=> UMP + Lipid X (R04549, EC 3.6.1.54). Catalysed by UDP-2,3-diacylglucosamine hydrolase: HUE58_04605.
5. UDP-2,3-bis(3-hydroxytetradecanoyl)glucosamine + Lipid X <=> Lipid A disaccharide. UDP-2,3-bis(3-hydroxytetradecanoyl)glucosamine + Lipid X <=> UDP + Lipid A disaccharide (R04606, EC 2.4.1.182). Catalysed by lipid-A-disaccharide synthase: lpxB (HUE58_06340).
6. Lipid A disaccharide <=> 2,3,2'3'-Tetrakis(3-hydroxytetradecanoyl)-D-glucosaminyl-1,6-beta-D-glucosamine 1,4'-bisphosphate. ATP + Lipid A disaccharide <=> ADP + 2,3,2'3'-Tetrakis(3-hydroxytetradecanoyl)-D-glucosaminyl-1,6-beta-D-glucosamine 1,4'-bisphosphate (R04657, EC 2.7.1.130). Catalysed by tetraacyldisaccharide 4'-kinase: HUE58_04210.
7. 2,3,2'3'-Tetrakis(3-hydroxytetradecanoyl)-D-glucosaminyl-1,6-beta-D-glucosamine 1,4'-bisphosphate <=> 3-Deoxy-D-manno-octulosonyl-lipid IV(A). 2,3,2'3'-Tetrakis(3-hydroxytetradecanoyl)-D-glucosaminyl-1,6-beta-D-glucosamine 1,4'-bisphosphate + CMP-3-deoxy-D-manno-octulosonate <=> 3-Deoxy-D-manno-octulosonyl-lipid IV(A) + CMP (R04658, EC 2.4.99.12). Catalysed by 3-deoxy-D-manno-octulosonic-acid transferase: waaA (HUE58_01580).
8. 3-Deoxy-D-manno-octulosonyl-lipid IV(A) <=> KDO2-lipid IVA. 3-Deoxy-D-manno-octulosonyl-lipid IV(A) + CMP-3-deoxy-D-manno-octulosonate <=> KDO2-lipid IVA + CMP (R05074, EC 2.4.99.13). Catalysed by 3-deoxy-D-manno-octulosonic-acid transferase: waaA.
9. KDO2-lipid IVA <=> Lauroyl-KDO2-lipid IV(A). Dodecanoyl-[acyl-carrier protein] + KDO2-lipid IVA <=> Lauroyl-KDO2-lipid IV(A) + Acyl-carrier protein (R05146, EC 2.3.1.241). Catalysed by Kdo2-lipid IVA lauroyltransferase/acyltransferase: HUE58_00925, HUE58_02730.
10. Lauroyl-KDO2-lipid IV(A) <=> KDO2-lipid A. Reaction R05075. No gene is listed for this step.

Glycolysis (Embden-Meyerhof pathway), glucose => pyruvate (module M00001, partly present)
1. alpha-D-Glucose <=> alpha-D-Glucose 6-phosphate. Reaction R01786 or R02189 or R09085. No gene is listed for this step.
2. alpha-D-Glucose 6-phosphate <=> D-Fructose 6-phosphate (R13199, EC 5.3.1.9). Catalysed by glucose-6-phosphate isomerase: HUE58_04510.
3. D-Fructose 6-phosphate <=> D-Fructose 1,6-bisphosphate. ATP + D-Fructose 6-phosphate <=> ADP + D-Fructose 1,6-bisphosphate (R00756, EC 2.7.1.11). Catalysed by ATP-dependent phosphofructokinase / diphosphate-dependent phosphofructokinase: HUE58_06230.
4. D-Fructose 1,6-bisphosphate <=> Glycerone phosphate + D-Glyceraldehyde 3-phosphate. Reaction R01068 (HUE58_06085), as in step 5 of module M00165.
5. Glycerone phosphate <=> D-Glyceraldehyde 3-phosphate. Reaction R01015 (HUE58_05625), as in step 1 of module M00002.
6. D-Glyceraldehyde 3-phosphate <=> 3-Phospho-D-glyceroyl phosphate. Reaction R01061 (gap), as in step 2 of module M00002.
7. 3-Phospho-D-glyceroyl phosphate <=> 3-Phospho-D-glycerate. Reaction R01512 (HUE58_06075), as in step 3 of module M00002.
8. 3-Phospho-D-glycerate <=> 2-Phospho-D-glycerate. Reaction R01518 (HUE58_05565), as in step 4 of module M00002.
9. 2-Phospho-D-glycerate <=> Phosphoenolpyruvate. Reaction R00658 (eno), as in step 5 of module M00002.
10. Phosphoenolpyruvate <=> Pyruvate. Reaction R00200 (pyk), as in step 6 of module M00002.

Riboflavin biosynthesis, plants and bacteria, GTP => riboflavin/FMN/FAD (module M00125, partly present)
1. GTP <=> 2,5-Diamino-6-(5-phospho-D-ribosylamino)pyrimidin-4(3H)-one. GTP + 4 H2O <=> Formate + 2,5-Diamino-6-(5-phospho-D-ribosylamino)pyrimidin-4(3H)-one + 2 Orthophosphate (R00425, EC 3.5.4.25). Catalysed by 3,4-dihydroxy 2-butanone 4-phosphate synthase / GTP cyclohydrolase II: ribB (HUE58_02220).
2. 2,5-Diamino-6-(5-phospho-D-ribosylamino)pyrimidin-4(3H)-one <=> 5-Amino-6-(5'-phosphoribosylamino)uracil. 2,5-Diamino-6-(5-phospho-D-ribosylamino)pyrimidin-4(3H)-one + H2O <=> 5-Amino-6-(5'-phosphoribosylamino)uracil + Ammonia (R03459, EC 3.5.4.26). Catalysed by diaminohydroxyphosphoribosylaminopyrimidine deaminase / 5-amino-6-(5-phosphoribosylamino)uracil reductase: ribD (HUE58_00105).
3. 5-Amino-6-(5'-phosphoribosylamino)uracil <=> 5-Amino-6-(5'-phospho-D-ribitylamino)uracil. 5-Amino-6-(5'-phospho-D-ribitylamino)uracil + NADP+ <=> 5-Amino-6-(5'-phosphoribosylamino)uracil + NADPH + H+ (R03458, EC 1.1.1.193). Catalysed by diaminohydroxyphosphoribosylaminopyrimidine deaminase / 5-amino-6-(5-phosphoribosylamino)uracil reductase: ribD.
4. 5-Amino-6-(5'-phospho-D-ribitylamino)uracil <=> 5-Amino-6-(1-D-ribitylamino)uracil. Reaction R07280. No gene is listed for this step.
5. New starting compound: D-Ribulose 5-phosphate <=> L-3,4-Dihydroxybutan-2-one 4-phosphate. D-Ribulose 5-phosphate <=> L-3,4-Dihydroxybutan-2-one 4-phosphate + Formate (R07281, EC 4.1.99.12). Catalysed by 3,4-dihydroxy 2-butanone 4-phosphate synthase / GTP cyclohydrolase II: ribB.
6. 5-Amino-6-(1-D-ribitylamino)uracil + L-3,4-Dihydroxybutan-2-one 4-phosphate <=> 6,7-Dimethyl-8-(D-ribityl)lumazine. 5-Amino-6-(1-D-ribitylamino)uracil + L-3,4-Dihydroxybutan-2-one 4-phosphate <=> 6,7-Dimethyl-8-(D-ribityl)lumazine + 2 H2O + Orthophosphate (R04457, EC 2.5.1.78). Catalysed by 6,7-dimethyl-8-ribityllumazine synthase: HUE58_02225.
7. 6,7-Dimethyl-8-(D-ribityl)lumazine <=> Riboflavin. 2 6,7-Dimethyl-8-(D-ribityl)lumazine <=> Riboflavin + 5-Amino-6-(1-D-ribitylamino)uracil (R00066, EC 2.5.1.9). Catalysed by riboflavin synthase: HUE58_02215.
8. Riboflavin <=> FMN. ATP + Riboflavin <=> ADP + FMN (R00549, EC 2.7.1.26). Catalysed by riboflavin kinase / FMN adenylyltransferase: ribF (HUE58_05715).
9. FMN <=> FAD. ATP + FMN <=> Diphosphate + FAD (R00161, EC 2.7.7.2). Catalysed by riboflavin kinase / FMN adenylyltransferase: ribF.

C5 isoprenoid biosynthesis, non-mevalonate pathway (module M00096, partly present)
1. D-Glyceraldehyde 3-phosphate + Pyruvate <=> 1-Deoxy-D-xylulose 5-phosphate. Pyruvate + D-Glyceraldehyde 3-phosphate <=> 1-Deoxy-D-xylulose 5-phosphate + CO2 (R05636, EC 2.2.1.7). Catalysed by 1-deoxy-D-xylulose-5-phosphate synthase: dxs (HUE58_01405).
2. 1-Deoxy-D-xylulose 5-phosphate <=> 2-C-Methyl-D-erythritol 4-phosphate. 2-C-Methyl-D-erythritol 4-phosphate + NADP+ <=> 1-Deoxy-D-xylulose 5-phosphate + NADPH + H+ (R05688, EC 1.1.1.267). Catalysed by 1-deoxy-D-xylulose-5-phosphate reductoisomerase: HUE58_05765.
3. 2-C-Methyl-D-erythritol 4-phosphate <=> 4-(Cytidine 5'-diphospho)-2-C-methyl-D-erythritol. 2-C-Methyl-D-erythritol 4-phosphate + CTP <=> 4-(Cytidine 5'-diphospho)-2-C-methyl-D-erythritol + Diphosphate (R05633, EC 2.7.7.60). Catalysed by 2-C-methyl-D-erythritol 4-phosphate cytidylyltransferase: ispD (HUE58_03745).
4. 4-(Cytidine 5'-diphospho)-2-C-methyl-D-erythritol <=> 2-Phospho-4-(cytidine 5'-diphospho)-2-C-methyl-D-erythritol. 4-(Cytidine 5'-diphospho)-2-C-methyl-D-erythritol + ATP <=> 2-Phospho-4-(cytidine 5'-diphospho)-2-C-methyl-D-erythritol + ADP (R05634, EC 2.7.1.148). Catalysed by 4-diphosphocytidyl-2-C-methyl-D-erythritol kinase: ispE (HUE58_06375).
5. 2-Phospho-4-(cytidine 5'-diphospho)-2-C-methyl-D-erythritol <=> 2-C-Methyl-D-erythritol 2,4-cyclodiphosphate. 2-Phospho-4-(cytidine 5'-diphospho)-2-C-methyl-D-erythritol <=> 2-C-Methyl-D-erythritol 2,4-cyclodiphosphate + CMP (R05637, EC 4.6.1.12). Catalysed by 2-C-methyl-D-erythritol 2,4-cyclodiphosphate synthase: HUE58_00400.
6. 2-C-Methyl-D-erythritol 2,4-cyclodiphosphate <=> 1-Hydroxy-2-methyl-2-butenyl 4-diphosphate. 2-C-Methyl-D-erythritol 2,4-cyclodiphosphate + 2 Reduced ferredoxin <=> 1-Hydroxy-2-methyl-2-butenyl 4-diphosphate + H2O + 2 Oxidized ferredoxin (R08689, EC 1.17.7.1). Catalysed by (E)-4-hydroxy-3-methylbut-2-enyl-diphosphate synthase: ispG (HUE58_01395). Alternatively: 1-Hydroxy-2-methyl-2-butenyl 4-diphosphate + H2O + Oxidized flavodoxin <=> 2-C-Methyl-D-erythritol 2,4-cyclodiphosphate + Reduced flavodoxin (R10859, EC 1.17.7.3). Catalysed by (E)-4-hydroxy-3-methylbut-2-enyl-diphosphate synthase: ispG.
7. 1-Hydroxy-2-methyl-2-butenyl 4-diphosphate <=> Isopentenyl diphosphate. 1-Hydroxy-2-methyl-2-butenyl 4-diphosphate + 2 Reduced ferredoxin + 2 H+ <=> Isopentenyl diphosphate + 2 Oxidized ferredoxin + H2O (R05884, EC 1.17.7.4). Catalysed by 4-hydroxy-3-methylbut-2-en-1-yl diphosphate reductase: ispH (HUE58_05295).
8. Isopentenyl diphosphate <=> Dimethylallyl diphosphate. Reaction R01123. No gene is listed for this step.

Ubiquinone biosynthesis, prokaryotes, chorismate (+ polyprenyl-PP) => ubiquinol (module M00117, partly present)
1. Chorismate <=> 4-Hydroxybenzoate. 4-Hydroxybenzoate + Pyruvate <=> Chorismate (R01302, EC 4.1.3.40). Catalysed by chorismate lyase: HUE58_04650.
2. 4-Hydroxybenzoate + all-trans-Polyprenyl diphosphate <=> 4-Hydroxy-3-polyprenylbenzoate. all-trans-Polyprenyl diphosphate + 4-Hydroxybenzoate <=> 4-Hydroxy-3-polyprenylbenzoate + Diphosphate (R05000, EC 2.5.1.39). Catalysed by 4-hydroxybenzoate polyprenyltransferase: ubiA (HUE58_06115).
3. 4-Hydroxy-3-polyprenylbenzoate <=> 2-Polyprenylphenol. 2-Polyprenylphenol + CO2 <=> 4-Hydroxy-3-polyprenylbenzoate (R04985, EC 4.1.1.98). Catalysed by 4-hydroxy-3-polyprenylbenzoate decarboxylase: ubiD (HUE58_01525); flavin prenyltransferase: HUE58_03820.
4. 2-Polyprenylphenol <=> 2-Polyprenyl-6-hydroxyphenol. 2-Polyprenylphenol + NADPH + H+ + Oxygen <=> 2-Polyprenyl-6-hydroxyphenol + NADP+ + H2O (R08768, EC 1.14.13.240). Catalysed by 2-polyprenylphenol 6-hydroxylase: HUE58_04905.
5. 2-Polyprenyl-6-hydroxyphenol <=> 2-Polyprenyl-6-methoxyphenol. 2-Polyprenyl-6-hydroxyphenol + S-Adenosyl-L-methionine <=> 2-Polyprenyl-6-methoxyphenol + S-Adenosyl-L-homocysteine (R08769, EC 2.1.1.222). Catalysed by 2-polyprenyl-6-hydroxyphenyl methylase / 3-demethylubiquinone-9 3-methyltransferase: ubiG (HUE58_02945).
6. 2-Polyprenyl-6-methoxyphenol <=> 2-Methoxy-6-all-trans-polyprenyl-1,4-benzoquinol. Reaction R12658. No gene is listed for this step.
7. 2-Methoxy-6-all-trans-polyprenyl-1,4-benzoquinol <=> 5-Methoxy-2-methyl-3-(all-trans-polyprenyl)benzene-1,4-diol. S-Adenosyl-L-methionine + 2-Methoxy-6-all-trans-polyprenyl-1,4-benzoquinol <=> S-Adenosyl-L-homocysteine + 5-Methoxy-2-methyl-3-(all-trans-polyprenyl)benzene-1,4-diol (R09737, EC 2.1.1.201). Catalysed by demethylmenaquinone methyltransferase / 2-methoxy-6-polyprenyl-1,4-benzoquinol methylase: ubiE (HUE58_05535).
8. 5-Methoxy-2-methyl-3-(all-trans-polyprenyl)benzene-1,4-diol <=> 3-Demethylubiquinol. Reaction R12067. No gene is listed for this step.
9. 3-Demethylubiquinol <=> Ubiquinol. S-Adenosyl-L-methionine + 3-Demethylubiquinol <=> S-Adenosyl-L-homocysteine + Ubiquinol (R12657, EC 2.1.1.64). Catalysed by 2-polyprenyl-6-hydroxyphenyl methylase / 3-demethylubiquinone-9 3-methyltransferase: ubiG.

Shikimate pathway, phosphoenolpyruvate + erythrose-4P => chorismate (module M00022, partly present)
1. Phosphoenolpyruvate + D-Erythrose 4-phosphate <=> 2-Dehydro-3-deoxy-D-arabino-heptonate 7-phosphate. Phosphoenolpyruvate + D-Erythrose 4-phosphate + H2O <=> 2-Dehydro-3-deoxy-D-arabino-heptonate 7-phosphate + Orthophosphate (R01826, EC 2.5.1.54). Catalysed by 3-deoxy-7-phosphoheptulonate synthase: HUE58_00980.
2. 2-Dehydro-3-deoxy-D-arabino-heptonate 7-phosphate <=> 3-Dehydroquinate. 2-Dehydro-3-deoxy-D-arabino-heptonate 7-phosphate <=> 3-Dehydroquinate + Orthophosphate (R03083, EC 4.2.3.4). Catalysed by 3-dehydroquinate synthase: HUE58_01205.
3. 3-Dehydroquinate <=> 3-Dehydroshikimate. 3-Dehydroquinate <=> 3-Dehydroshikimate + H2O (R03084, EC 4.2.1.10). Catalysed by 3-dehydroquinate dehydratase II: aroQ (HUE58_05500).
4. 3-Dehydroshikimate <=> Shikimate. Shikimate + NADP+ <=> 3-Dehydroshikimate + NADPH + H+ (R02413, EC 1.1.1.25). Catalysed by shikimate dehydrogenase: aroE (HUE58_01755).
5. Shikimate <=> Shikimate 3-phosphate. ATP + Shikimate <=> ADP + Shikimate 3-phosphate (R02412, EC 2.7.1.71). Catalysed by shikimate kinase: HUE58_02755.
6. Shikimate 3-phosphate <=> 5-O-(1-Carboxyvinyl)-3-phosphoshikimate. Reaction R03460. No gene is listed for this step.
7. 5-O-(1-Carboxyvinyl)-3-phosphoshikimate <=> Chorismate. 5-O-(1-Carboxyvinyl)-3-phosphoshikimate <=> Chorismate + Orthophosphate (R01714, EC 4.2.3.5). Catalysed by chorismate synthase: aroC (HUE58_01710).

De novo pyrimidine biosynthesis, glutamine (+ PRPP) => UMP (module M00051, partly present)
1. L-Glutamine <=> Carbamoyl phosphate. 2 ATP + L-Glutamine + HCO3- + H2O <=> 2 ADP + Orthophosphate + L-Glutamate + Carbamoyl phosphate (R00575, EC 6.3.5.5). Catalysed by carbamoyl-phosphate synthase large subunit: carB (HUE58_04405); carbamoyl-phosphate synthase small subunit: carA (HUE58_04415).
2. Carbamoyl phosphate <=> N-Carbamoyl-L-aspartate. Carbamoyl phosphate + L-Aspartate <=> Orthophosphate + N-Carbamoyl-L-aspartate (R01397, EC 2.1.3.2). Catalysed by aspartate carbamoyltransferase catalytic subunit: HUE58_05940.
3. N-Carbamoyl-L-aspartate <=> (S)-Dihydroorotate. (S)-Dihydroorotate + H2O <=> N-Carbamoyl-L-aspartate (R01993, EC 3.5.2.3). Catalysed by dihydroorotase: pyrC (HUE58_05710).
4. (S)-Dihydroorotate <=> Orotate. (S)-Dihydroorotate + NAD+ <=> Orotate + H+ + NADH (R01869, EC 1.3.1.14). Catalysed by dihydroorotate dehydrogenase electron transfer subunit: HUE58_00535; dihydroorotate dehydrogenase (NAD+) catalytic subunit: HUE58_05660.
5. Orotate + 5-Phospho-alpha-D-ribose 1-diphosphate <=> Orotidine 5'-phosphate. Orotidine 5'-phosphate + Diphosphate <=> Orotate + 5-Phospho-alpha-D-ribose 1-diphosphate (R01870, EC 2.4.2.10). Catalysed by orotate phosphoribosyltransferase: pyrE (HUE58_05095).
6. Orotidine 5'-phosphate <=> UMP. Orotidine 5'-phosphate <=> UMP + CO2 (R00965, EC 4.1.1.23). Catalysed by orotidine-5'-phosphate decarboxylase: pyrF (HUE58_01725).

Methionine biosynthesis, aspartate => homoserine => methionine (module M00017, partly present)
1. L-Aspartate <=> 4-Phospho-L-aspartate. Reaction R00480 (HUE58_02770), as in step 1 of module M00016.
2. 4-Phospho-L-aspartate <=> L-Aspartate 4-semialdehyde. Reaction R02291 (HUE58_04770), as in step 2 of module M00016.
3. L-Aspartate 4-semialdehyde <=> L-Homoserine. L-Homoserine + NAD+ <=> L-Aspartate 4-semialdehyde + NADH + H+ (R01773, EC 1.1.1.3). Catalysed by homoserine dehydrogenase: HUE58_00285. Alternatively: L-Homoserine + NADP+ <=> L-Aspartate 4-semialdehyde + NADPH + H+ (R01775, EC 1.1.1.3). Catalysed by homoserine dehydrogenase: HUE58_00285.
4. L-Homoserine <=> O-Succinyl-L-homoserine. Succinyl-CoA + L-Homoserine <=> CoA + O-Succinyl-L-homoserine (R01777, EC 2.3.1.46). Catalysed by homoserine O-succinyltransferase/O-acetyltransferase: HUE58_05725.
5. O-Succinyl-L-homoserine <=> L-Cystathionine. Reaction R03260. No gene is listed for this step.
6. From the product of step 3: L-Homoserine <=> O-Phospho-L-homoserine. Reaction R01771. No gene is listed for this step.
7. O-Phospho-L-homoserine <=> L-Cystathionine. Reaction R13363. No gene is listed for this step.
8. L-Cystathionine <=> L-Homocysteine. Reaction R01286. No gene is listed for this step.
9. L-Homocysteine <=> L-Methionine. 5-Methyltetrahydropteroyltri-L-glutamate + L-Homocysteine <=> Tetrahydropteroyltri-L-glutamate + L-Methionine (R04405, EC 2.1.1.14). Catalysed by 5-methyltetrahydropteroyltriglutamate--homocysteine methyltransferase: metE (HUE58_05020).

Pyridoxal phosphate biosynthesis, erythrose-4P => pyridoxal-P (module M00124, partly present)
1. D-Erythrose 4-phosphate <=> 4-Phospho-D-erythronate. Reaction R01825. No gene is listed for this step.
2. 4-Phospho-D-erythronate <=> 2-Oxo-3-hydroxy-4-phosphobutanoate. 4-Phospho-D-erythronate + NAD+ <=> 2-Oxo-3-hydroxy-4-phosphobutanoate + NADH + H+ (R04210, EC 1.1.1.290). Catalysed by erythronate-4-phosphate dehydrogenase: HUE58_03385.
3. 2-Oxo-3-hydroxy-4-phosphobutanoate <=> O-Phospho-4-hydroxy-L-threonine. O-Phospho-4-hydroxy-L-threonine + 2-Oxoglutarate <=> 2-Oxo-3-hydroxy-4-phosphobutanoate + L-Glutamate (R05085, EC 2.6.1.52). Catalysed by phosphoserine aminotransferase: serC (HUE58_03050).
4. O-Phospho-4-hydroxy-L-threonine <=> 2-Amino-3-oxo-4-phosphonooxybutyrate. O-Phospho-4-hydroxy-L-threonine + NAD+ <=> 2-Amino-3-oxo-4-phosphonooxybutyrate + NADH + H+ (R05681, EC 1.1.1.262). Catalysed by 4-hydroxythreonine-4-phosphate dehydrogenase: pdxA (HUE58_02540).
5. 2-Amino-3-oxo-4-phosphonooxybutyrate <=> 3-Amino-2-oxopropyl phosphate. 2-Amino-3-oxo-4-phosphonooxybutyrate <=> 3-Amino-2-oxopropyl phosphate + CO2 (R07406, EC 1.1.1.262). Catalysed by 4-hydroxythreonine-4-phosphate dehydrogenase: pdxA.
6. 3-Amino-2-oxopropyl phosphate <=> Pyridoxine phosphate. 3-Amino-2-oxopropyl phosphate + 1-Deoxy-D-xylulose 5-phosphate <=> Pyridoxine phosphate + Orthophosphate + 2 H2O (R05838, EC 2.6.99.2). Catalysed by pyridoxine 5-phosphate synthase: pdxJ (HUE58_02960).
7. Pyridoxine phosphate <=> Pyridoxal phosphate. Pyridoxine phosphate + Oxygen <=> Hydrogen peroxide + Pyridoxal phosphate (R00278, EC 1.4.3.5). Catalysed by pyridoxamine 5'-phosphate oxidase: pdxH (HUE58_01750).

Thiamine biosynthesis, prokaryotes, AIR (+ DXP/glycine) => TMP/TPP (module M00895, partly present)
1. Sulfur-carrier protein <=> Adenylyl-[sulfur-carrier protein]. Reaction R07459. No gene is listed for this step.
2. Adenylyl-[sulfur-carrier protein] <=> Thiocarboxy-[sulfur-carrier protein]. Reaction R07461. No gene is listed for this step.
3. New starting compound: Glycine <=> Iminoglycine. Glycine + Oxygen <=> Iminoglycine + Hydrogen peroxide (R07463, EC 1.4.3.19). Catalysed by glycine oxidase: HUE58_03180.
4. 1-Deoxy-D-xylulose 5-phosphate + Iminoglycine + Thiocarboxy-[sulfur-carrier protein] <=> 2-[(2R,5Z)-2-Carboxy-4-methylthiazol-5(2H)-ylidene]ethyl phosphate. 1-Deoxy-D-xylulose 5-phosphate + Iminoglycine + Thiocarboxy-[sulfur-carrier protein] <=> 2-[(2R,5Z)-2-Carboxy-4-methylthiazol-5(2H)-ylidene]ethyl phosphate + Sulfur-carrier protein + 2 H2O (R10247, EC 2.8.1.10). Catalysed by thiazole synthase: HUE58_04160.
5. 2-[(2R,5Z)-2-Carboxy-4-methylthiazol-5(2H)-ylidene]ethyl phosphate <=> 2-(2-Carboxy-4-methylthiazol-5-yl)ethyl phosphate. Reaction R09977. No gene is listed for this step.
6. New starting compound: Aminoimidazole ribotide <=> 4-Amino-2-methyl-5-(phosphooxymethyl)pyrimidine. Aminoimidazole ribotide + S-Adenosyl-L-methionine <=> 4-Amino-2-methyl-5-(phosphooxymethyl)pyrimidine + 5'-Deoxyadenosine + L-Methionine + Formate + CO (R03472, EC 4.1.99.17). Catalysed by phosphomethylpyrimidine synthase: thiC (HUE58_01575).
7. 4-Amino-2-methyl-5-(phosphooxymethyl)pyrimidine <=> 4-Amino-5-hydroxymethyl-2-methylpyrimidine diphosphate. ATP + 4-Amino-2-methyl-5-(phosphooxymethyl)pyrimidine <=> ADP + 4-Amino-5-hydroxymethyl-2-methylpyrimidine diphosphate (R04509, EC 2.7.4.7). Catalysed by hydroxymethylpyrimidine/phosphomethylpyrimidine kinase: HUE58_04785.
8. 4-Amino-5-hydroxymethyl-2-methylpyrimidine diphosphate + 2-(2-Carboxy-4-methylthiazol-5-yl)ethyl phosphate <=> Thiamin monophosphate. 4-Amino-5-hydroxymethyl-2-methylpyrimidine diphosphate + 2-(2-Carboxy-4-methylthiazol-5-yl)ethyl phosphate <=> Thiamin monophosphate + Diphosphate + CO2 (R10712, EC 2.5.1.3). Catalysed by thiamine-phosphate pyrophosphorylase: HUE58_06165.
9. Thiamin monophosphate <=> Thiamin diphosphate. ATP + Thiamin monophosphate <=> ADP + Thiamin diphosphate (R00617, EC 2.7.4.16). Catalysed by thiamine-monophosphate kinase: thiL (HUE58_01620).

Pantothenate biosynthesis, valine/L-aspartate => pantothenate (module M00119, partly present)
1. L-Valine <=> 3-Methyl-2-oxobutanoic acid. Reaction R01214 (HUE58_02765), as in step 5 of module M00019.
2. 3-Methyl-2-oxobutanoic acid <=> 2-Dehydropantoate. 5,10-Methylenetetrahydrofolate + 3-Methyl-2-oxobutanoic acid + H2O <=> Tetrahydrofolate + 2-Dehydropantoate (R01226, EC 2.1.2.11). Catalysed by 3-methyl-2-oxobutanoate hydroxymethyltransferase: panB (HUE58_01600).
3. 2-Dehydropantoate <=> (R)-Pantoate. Reaction R02472. No gene is listed for this step.
4. New starting compound: L-Aspartate <=> beta-Alanine. L-Aspartate <=> beta-Alanine + CO2 (R00489, EC 4.1.1.11). Catalysed by aspartate 1-decarboxylase: HUE58_04235.
5. (R)-Pantoate + beta-Alanine <=> Pantothenate. ATP + (R)-Pantoate + beta-Alanine <=> AMP + Diphosphate + Pantothenate (R02473, EC 6.3.2.1). Catalysed by pantoate--beta-alanine ligase: HUE58_01605.

Pyrimidine deoxyribonucleotide biosynthesis, UDP => dTTP (module M00938, partly present)
1. UDP <=> dUDP. Reaction R02018 (nrdA, nrdB), as in step 7 of module M00053.
2. dUDP <=> dUTP. Reaction R02331 (ndk), as in step 8 of module M00053.
3. dUTP <=> dUMP. Reaction R02100. No gene is listed for this step.
4. dUMP <=> dTMP. dUMP + 5,10-Methylenetetrahydrofolate <=> Dihydrofolate + dTMP (R02101, EC 2.1.1.45). Catalysed by thymidylate synthase: HUE58_02985.
5. dTMP <=> dTDP. Reaction R02094. No gene is listed for this step.
6. dTDP <=> dTTP. ATP + dTDP <=> ADP + dTTP (R02093, EC 2.7.4.6). Catalysed by nucleoside-diphosphate kinase: ndk.

C10-C20 isoprenoid biosynthesis, bacteria (module M00364, partly present)
1. Dimethylallyl diphosphate + Isopentenyl diphosphate <=> Geranyl diphosphate. Dimethylallyl diphosphate + Isopentenyl diphosphate <=> Diphosphate + Geranyl diphosphate (R01658, EC 2.5.1.1). Catalysed by geranylgeranyl diphosphate synthase, type II: HUE58_02105.
2. Geranyl diphosphate + Isopentenyl diphosphate <=> trans,trans-Farnesyl diphosphate. Geranyl diphosphate + Isopentenyl diphosphate <=> Diphosphate + trans,trans-Farnesyl diphosphate (R02003, EC 2.5.1.10). Catalysed by geranylgeranyl diphosphate synthase, type II: HUE58_02105.
3. trans,trans-Farnesyl diphosphate + Isopentenyl diphosphate <=> Geranylgeranyl diphosphate. trans,trans-Farnesyl diphosphate + Isopentenyl diphosphate <=> Diphosphate + Geranylgeranyl diphosphate (R02061, EC 2.5.1.29). Catalysed by geranylgeranyl diphosphate synthase, type II: HUE58_02105.

Methionine degradation (module M00035, partly present)
1. L-Methionine <=> S-Adenosyl-L-methionine. Orthophosphate + Diphosphate + S-Adenosyl-L-methionine <=> ATP + L-Methionine + H2O (R00177, EC 2.5.1.6). Catalysed by S-adenosylmethionine synthetase: HUE58_03635.
2. S-Adenosyl-L-methionine <=> S-Adenosyl-L-homocysteine. S-Adenosyl-L-methionine + DNA cytosine <=> S-Adenosyl-L-homocysteine + 5-Methylcytosine in DNA (R04858, EC 2.1.1.37). Catalysed by DNA (cytosine-5)-methyltransferase 1: dcm (HUE58_01495), HUE58_04045.
3. S-Adenosyl-L-homocysteine <=> L-Homocysteine. S-Adenosyl-L-homocysteine + H2O <=> Adenosine + L-Homocysteine (R00192, EC 3.13.2.1). Catalysed by adenosylhomocysteinase: HUE58_03640.
4. L-Serine + L-Homocysteine <=> L-Cystathionine. Reaction R01290. No gene is listed for this step.

C1-unit interconversion, prokaryotes (module M00140, partly present)
1. Tetrahydrofolate <=> 5,10-Methylenetetrahydrofolate. 5,10-Methylenetetrahydrofolate + Glycine + H2O <=> Tetrahydrofolate + L-Serine (R00945, EC 2.1.2.1). Catalysed by glycine hydroxymethyltransferase: HUE58_03080.
